Pathway: Metabolic pathways - Thalassolituus oleivorans R6-15 (part 7 of 7)
KEGG pathway tor01100
Organism: Thalassolituus oleivorans R6-15 (Prokaryotes > Bacteria > other Gammaproteobacteria > Thalassolituus)
Genes are placed on KEGG's reference pathway by orthology. The organism may not use every step.

Further reactions
- Molybdoenzyme molybdenum cofactor <=> Cytidylyl molybdenum cofactor. Molybdoenzyme molybdenum cofactor + CTP <=> Cytidylyl molybdenum cofactor + Diphosphate (R11582, EC 2.7.7.76). Catalysed by molybdenum cofactor cytidylyltransferase: R615_14550.
- 5-Oxoproline <=> L-Glutamate. ATP + 5-Oxoproline + 2 H2O <=> ADP + Orthophosphate + L-Glutamate (R00251, EC 3.5.2.9). Catalysed by 5-oxoprolinase (ATP-hydrolysing): R615_03470.
- Propanoate <=> Propanoyl-CoA. ATP + Propanoate + CoA <=> AMP + Diphosphate + Propanoyl-CoA (R00925, EC 6.2.1.1, 6.2.1.17). Catalysed by acetyl-CoA synthetase: R615_11990; propionyl-CoA synthetase: R615_09925.
- Propanoate <=> Propanoyl phosphate. ATP + Propanoate <=> ADP + Propanoyl phosphate (R01353, EC 2.7.2.1). Catalysed by acetate kinase: R615_12145.
- myo-Inositol 4-phosphate <=> myo-Inositol. myo-Inositol 4-phosphate + H2O <=> myo-Inositol + Orthophosphate (R01186, EC 3.1.3.25). Catalysed by myo-inositol-1(or 4)-monophosphatase: R615_12670, R615_15710.
- 4-Aminobutyraldehyde <=> 4-Aminobutanoate. 4-Aminobutyraldehyde + NADP+ + H2O <=> 4-Aminobutanoate + NADPH + H+ (R01986, EC 1.2.1.3). Catalysed by aldehyde dehydrogenase (NAD+): R615_10400.
- 4-Aminobutyraldehyde <=> 4-Aminobutanoate. 4-Aminobutyraldehyde + NAD+ + H2O <=> 4-Aminobutanoate + NADH + H+ (R02549, EC 1.2.1.3). Catalysed by aldehyde dehydrogenase (NAD+): R615_10400.
- 3,4-Dihydroxymandelaldehyde <=> 3,4-Dihydroxyphenylethyleneglycol. 3,4-Dihydroxyphenylethyleneglycol + NAD+ <=> 3,4-Dihydroxymandelaldehyde + NADH + H+ (R04880, EC 1.1.1.1). Catalysed by S-(hydroxymethyl)glutathione dehydrogenase / alcohol dehydrogenase: R615_02545.
- Creatinine <=> Creatine. Creatinine + H2O <=> Creatine (R01884, EC 3.5.2.10). Catalysed by creatinine amidohydrolase: R615_05630.
- L-Glutamate 5-semialdehyde <=> L-Glutamate. L-Glutamate 5-semialdehyde + NAD+ + H2O <=> L-Glutamate + NADH + H+ (R00245, EC 1.2.1.88). Catalysed by RHH-type transcriptional regulator, proline utilization regulon repressor / proline dehydrogenase / delta 1-pyrroline-5-carboxylate dehydrogenase: R615_07490.
- sn-Glycerol 3-phosphate <=> Glycerone phosphate. sn-Glycerol 3-phosphate + NAD+ <=> Glycerone phosphate + NADH + H+ (R00842, EC 1.1.1.94). Catalysed by glycerol-3-phosphate dehydrogenase (NAD(P)+): R615_08490.
- sn-Glycerol 3-phosphate <=> Glycerone phosphate. sn-Glycerol 3-phosphate + NADP+ <=> Glycerone phosphate + NADPH + H+ (R00844, EC 1.1.1.94). Catalysed by glycerol-3-phosphate dehydrogenase (NAD(P)+): R615_08490.
- sn-Glycerol 3-phosphate <=> Glycerol. ATP + Glycerol <=> ADP + sn-Glycerol 3-phosphate (R00847, EC 2.7.1.30). Catalysed by glycerol kinase: R615_05360.
- sn-Glycerol 3-phosphate <=> Glycerone phosphate. sn-Glycerol 3-phosphate + FAD <=> Glycerone phosphate + FADH2 (R00848, EC 1.1.5.3). Catalysed by glycerol-3-phosphate dehydrogenase: R615_10050.
- 1-Organyl-2-lyso-sn-glycero-3-phosphocholine <=> 1-Radyl-2-acyl-sn-glycero-3-phosphocholine. 1-Radyl-2-acyl-sn-glycero-3-phosphocholine + H2O <=> 1-Organyl-2-lyso-sn-glycero-3-phosphocholine + Carboxylate (R07387, EC 3.1.1.4). Catalysed by phospholipase A1/A2: R615_05850.
- 3-(Methylthio)propanoate <=> 1,2-Dihydroxy-5-(methylthio)pent-1-en-3-one. 1,2-Dihydroxy-5-(methylthio)pent-1-en-3-one + Oxygen <=> 3-(Methylthio)propanoate + Formate + CO (R07363, EC 1.13.11.53). Catalysed by 1,2-dihydroxy-3-keto-5-methylthiopentene dioxygenase: R615_02580.
- 1-Aminocyclopropane-1-carboxylate <=> 2-Oxobutanoate. 1-Aminocyclopropane-1-carboxylate + H2O <=> 2-Oxobutanoate + Ammonia (R00997, EC 3.5.99.7). Catalysed by 1-aminocyclopropane-1-carboxylate deaminase: R615_11795.
- Phytic acid <=> D-myo-Inositol 1,2,4,5,6-pentakisphosphate. Phytic acid + H2O <=> D-myo-Inositol 1,2,4,5,6-pentakisphosphate + Orthophosphate (R03371, EC 3.1.3.8). Catalysed by 3-phytase: R615_06425.
- Ethanolamine <=> Acetaldehyde. Ethanolamine <=> Acetaldehyde + Ammonia (R00749, EC 4.3.1.7). Catalysed by ethanolamine ammonia-lyase large subunit: R615_04310; ethanolamine ammonia-lyase small subunit: R615_04315.
- CDP-diacylglycerol <=> Phosphatidylglycerophosphate. CDP-diacylglycerol + sn-Glycerol 3-phosphate <=> CMP + Phosphatidylglycerophosphate (R01801, EC 2.7.8.5). Catalysed by CDP-diacylglycerol---glycerol-3-phosphate 3-phosphatidyltransferase: R615_08750.
- Phosphatidylglycerophosphate <=> Phosphatidylglycerol. Phosphatidylglycerophosphate + H2O <=> Phosphatidylglycerol + Orthophosphate (R02029, EC 3.1.3.27). Catalysed by phosphatidylglycerophosphatase A: R615_15110.
- Cardiolipin <=> Phosphatidylglycerol. 2 Phosphatidylglycerol <=> Cardiolipin + Glycerol (R07390, EC 2.7.8.-). Catalysed by cardiolipin synthase A/B: R615_07570.
- D-Glucose 6-phosphate <=> D-Fructose 6-phosphate (R00771, EC 5.3.1.9). Catalysed by glucose-6-phosphate isomerase: R615_02595.
- Glutathione <=> Cys-Gly. Glutathione + H2O <=> Cys-Gly + L-Glutamate (R00494, EC 3.4.19.13). Catalysed by gamma-glutamyltranspeptidase / glutathione hydrolase: R615_00975.
- Cys-Gly <=> Glycine + L-Cysteine. Cys-Gly + H2O <=> L-Cysteine + Glycine (R00899, EC 3.4.11.1, 3.4.11.2). Catalysed by leucyl aminopeptidase: R615_11110, R615_14910; aminopeptidase N: pepN (R615_11760).
- Glutathione <=> (5-L-Glutamyl)-L-amino acid. Glutathione + L-Amino acid <=> Cys-Gly + (5-L-Glutamyl)-L-amino acid (R01262, EC 2.3.2.2). Catalysed by gamma-glutamyltranspeptidase / glutathione hydrolase: R615_00975.
- Glutathione <=> R-S-Glutathione. RX + Glutathione <=> Halide + R-S-Glutathione (R03522, EC 2.5.1.18). Catalysed by glutathione S-transferase: R615_01360, R615_06015, R615_06795, R615_13650.
- R-S-Glutathione <=> R-S-Cysteinylglycine. R-S-Glutathione + H2O <=> R-S-Cysteinylglycine + L-Glutamate (R03916, EC 2.3.2.2). Catalysed by gamma-glutamyltranspeptidase / glutathione hydrolase: R615_00975.
- R-S-Cysteinylglycine <=> S-Substituted L-cysteine. R-S-Cysteinylglycine + H2O <=> S-Substituted L-cysteine + Glycine (R04951, EC 3.4.11.1, 3.4.11.2). Catalysed by leucyl aminopeptidase: R615_11110, R615_14910; aminopeptidase N: pepN.
- Glutathione disulfide <=> Glutathione. 2 Glutathione + NADP+ <=> Glutathione disulfide + NADPH + H+ (R00115, EC 1.8.1.7). Catalysed by glutathione reductase (NADPH): R615_08850.
- Glutathione disulfide <=> Glutathione. Hydrogen peroxide + 2 Glutathione <=> Glutathione disulfide + 2 H2O (R00274, EC 1.11.1.9). Catalysed by glutathione peroxidase: R615_05990, R615_08000.
- Glutathione disulfide <=> Glutathione. 2 Glutathione + ROOH <=> Glutathione disulfide + H2O + ROH (R12578, EC 1.11.1.27). Catalysed by glutathione-dependent peroxiredoxin: R615_14050.
- Nitroalkane <=> Nitrite. Ethylnitronate + Oxygen + Reduced FMN <=> Acetaldehyde + Nitrite + FMN + H2O (R00025, EC 1.13.12.16). Catalysed by nitronate monooxygenase: R615_14540.
- 4-Hydroxy-2-oxoglutarate <=> Glyoxylate. 4-Hydroxy-2-oxoglutarate <=> Pyruvate + Glyoxylate (R00470, EC 4.1.3.42). Catalysed by 2-dehydro-3-deoxyphosphogluconate aldolase / (4S)-4-hydroxy-2-oxoglutarate aldolase: R615_07095.
- L-Asparagine <=> L-Aspartate. L-Asparagine + H2O <=> L-Aspartate + Ammonia (R00485, EC 3.5.1.1). Catalysed by L-asparaginase: R615_12090.
- Formamide <=> Ammonia. Formamide + H2O <=> Formate + Ammonia (R00524, EC 3.5.1.49). Catalysed by formamidase: R615_04235.
- ITP <=> IMP. ITP + H2O <=> IMP + Diphosphate (R00720, EC 3.6.1.66). Catalysed by XTP/dITP diphosphohydrolase: R615_16530; nucleoside triphosphate diphosphatase: R615_12725.
- ITP <=> IDP. ATP + IDP <=> ADP + ITP (R00722, EC 2.7.4.6). Catalysed by nucleoside-diphosphate kinase: R615_12645.
- Ethanol <=> Acetaldehyde. Ethanol + NADP+ <=> Acetaldehyde + NADPH + H+ (R00746, EC 1.1.1.2). Catalysed by alcohol/geraniol dehydrogenase (NADP+): R615_15570.
- Ethanol <=> Acetaldehyde. Ethanol + NAD+ <=> Acetaldehyde + NADH + H+ (R00754, EC 1.1.1.1). Catalysed by S-(hydroxymethyl)glutathione dehydrogenase / alcohol dehydrogenase: R615_02545.
- ADP-ribose <=> D-Ribose 5-phosphate. ADP-ribose + H2O <=> AMP + D-Ribose 5-phosphate (R01054, EC 3.6.1.13, 3.6.1.-). Catalysed by ADP-ribose diphosphatase: R615_00150, R615_11860; ADP compounds hydrolase: R615_17000.
- Acyl-[acyl-carrier protein] <=> trans-2,3-Dehydroacyl-[acyl-carrier protein]. Acyl-[acyl-carrier protein] + NADP+ <=> trans-2,3-Dehydroacyl-[acyl-carrier protein] + NADPH + H+ (R01404, EC 1.3.1.10). Catalysed by enoyl-[acyl-carrier protein] reductase I: R615_08380.
- Cob(I)alamin <=> Cobamide coenzyme. ATP + Cob(I)alamin <=> Triphosphate + Cobamide coenzyme (R01492, EC 2.5.1.17). Catalysed by cob(I)alamin adenosyltransferase: R615_03535; cob(I)alamin adenosyltransferase: R615_13880.
- Deoxycytidine <=> dCMP. dCMP + H2O <=> Deoxycytidine + Orthophosphate (R01664, EC 3.1.3.5). Catalysed by 5'/3'-nucleotidase: R615_02305; 5'-nucleotidase / UDP-sugar diphosphatase: R615_06455.
- Pyridoxal <=> Pyridoxamine. Pyridoxamine + H2O + Oxygen <=> Pyridoxal + Ammonia + Hydrogen peroxide (R01710, EC 1.4.3.5). Catalysed by pyridoxamine 5'-phosphate oxidase: R615_11085.
- Pyridoxal <=> Pyridoxine. Pyridoxine + Oxygen <=> Pyridoxal + Hydrogen peroxide (R01711, EC 1.4.3.5). Catalysed by pyridoxamine 5'-phosphate oxidase: R615_11085.
- (R)-S-Lactoylglutathione <=> (R)-Lactate. (R)-S-Lactoylglutathione + H2O <=> Glutathione + (R)-Lactate (R01736, EC 3.1.2.6). Catalysed by hydroxyacylglutathione hydrolase: R615_07865, R615_15090.
- O-Acetyl-L-homoserine <=> L-Homoserine. Acetyl-CoA + L-Homoserine <=> CoA + O-Acetyl-L-homoserine (R01776, EC 2.3.1.31). Catalysed by homoserine O-acetyltransferase/O-succinyltransferase: metX.
- Imidazole-4-acetaldehyde <=> Imidazole-4-acetate. Imidazole-4-acetaldehyde + NAD+ + H2O <=> Imidazole-4-acetate + NADH + H+ (R04065, EC 1.2.1.3). Catalysed by aldehyde dehydrogenase (NAD+): R615_10400.
- Arachidonate <=> Phosphatidylcholine. Phosphatidylcholine + H2O <=> 1-Acyl-sn-glycero-3-phosphocholine + Arachidonate (R01317, EC 3.1.1.4). Catalysed by phospholipase A1/A2: R615_05850.
- Nicotinamide-beta-riboside <=> Nicotinamide D-ribonucleotide. Nicotinamide D-ribonucleotide + H2O <=> Nicotinamide-beta-riboside + Orthophosphate (R02323, EC 3.1.3.5). Catalysed by 5'/3'-nucleotidase: R615_02305; 5'-nucleotidase / UDP-sugar diphosphatase: R615_06455.
- Nicotinamide D-ribonucleotide <=> NAD+. NAD+ + H2O <=> AMP + Nicotinamide D-ribonucleotide (R00103, EC 3.6.1.9). Catalysed by nucleoside triphosphate diphosphatase: R615_12725.
- Nicotinamide D-ribonucleotide <=> NAD+. ATP + Nicotinamide D-ribonucleotide <=> Diphosphate + NAD+ (R00137, EC 2.7.7.18). Catalysed by nicotinate-nucleotide adenylyltransferase: R615_03135.
- Nicotinamide D-ribonucleotide <=> Nicotinate D-ribonucleotide. Nicotinamide D-ribonucleotide + H2O <=> Nicotinate D-ribonucleotide + Ammonia (R02322, EC 3.5.1.42). Catalysed by nicotinamide-nucleotide amidase: R615_14685.
- Deoxyuridine <=> dUMP. dUMP + H2O <=> Deoxyuridine + Orthophosphate (R02102, EC 3.1.3.5). Catalysed by 5'/3'-nucleotidase: R615_02305; 5'-nucleotidase / UDP-sugar diphosphatase: R615_06455.
- Deoxyuridine <=> Uracil. Deoxyuridine + Orthophosphate <=> Uracil + 2-Deoxy-D-ribose 1-phosphate (R02484, EC 2.4.2.4). Catalysed by thymidine phosphorylase: R615_04105.
- (R)-S-Lactoylglutathione <=> Methylglyoxal. (R)-S-Lactoylglutathione <=> Glutathione + Methylglyoxal (R02530, EC 4.4.1.5). Catalysed by lactoylglutathione lyase: R615_05865.
- beta-D-Fructose 6-phosphate <=> alpha-D-Glucose 6-phosphate. alpha-D-Glucose 6-phosphate <=> beta-D-Fructose 6-phosphate (R02740, EC 5.3.1.9). Catalysed by glucose-6-phosphate isomerase: R615_02595.
- 3-Oxoacyl-[acyl-carrier protein] <=> (3R)-3-Hydroxyacyl-[acyl-carrier protein]. (3R)-3-Hydroxyacyl-[acyl-carrier protein] + NADP+ <=> 3-Oxoacyl-[acyl-carrier protein] + NADPH + H+ (R02767, EC 1.1.1.100). Catalysed by 3-oxoacyl-[acyl-carrier protein] reductase: fabG.
- (3R)-3-Hydroxyacyl-[acyl-carrier protein] <=> trans-2,3-Dehydroacyl-[acyl-carrier protein]. (3R)-3-Hydroxyacyl-[acyl-carrier protein] <=> trans-2,3-Dehydroacyl-[acyl-carrier protein] + H2O (R10208, EC 4.2.1.59). Catalysed by 3-hydroxyacyl-[acyl-carrier-protein] dehydratase: R615_05515.
- UDP-N-acetylmuramoyl-L-alanine <=> UDP-N-acetylmuramoyl-L-alanyl-D-glutamate. ATP + UDP-N-acetylmuramoyl-L-alanine + D-Glutamate <=> ADP + Orthophosphate + UDP-N-acetylmuramoyl-L-alanyl-D-glutamate (R02783, EC 6.3.2.9). Catalysed by UDP-N-acetylmuramoylalanine--D-glutamate ligase: murD (R615_13410).
- UDP-N-acetylmuramoyl-L-alanyl-gamma-D-glutamyl-L-lysine <=> UDPMurNAc(oyl-L-Ala-D-gamma-Glu-L-Lys-D-Ala-D-Ala). ATP + UDP-N-acetylmuramoyl-L-alanyl-gamma-D-glutamyl-L-lysine + D-Alanyl-D-alanine <=> ADP + Orthophosphate + UDPMurNAc(oyl-L-Ala-D-gamma-Glu-L-Lys-D-Ala-D-Ala) (R04573, EC 6.3.2.10). Catalysed by UDP-N-acetylmuramoyl-tripeptide--D-alanyl-D-alanine ligase: R615_13420.
- UDPMurNAc(oyl-L-Ala-D-gamma-Glu-L-Lys-D-Ala-D-Ala) <=> MurAc(oyl-L-Ala-D-gamma-Glu-L-Lys-D-Ala-D-Ala)-diphospho-undecaprenol. UDPMurNAc(oyl-L-Ala-D-gamma-Glu-L-Lys-D-Ala-D-Ala) + di-trans,poly-cis-Undecaprenyl phosphate <=> UMP + MurAc(oyl-L-Ala-D-gamma-Glu-L-Lys-D-Ala-D-Ala)-diphospho-undecaprenol (R05629, EC 2.7.8.13). Catalysed by phospho-N-acetylmuramoyl-pentapeptide-transferase: mraY.
- MurAc(oyl-L-Ala-D-gamma-Glu-L-Lys-D-Ala-D-Ala)-diphospho-undecaprenol <=> Undecaprenyl-diphospho-N-acetylmuramoyl-(N-acetylglucosamine)-L-alanyl-gamma-D-glutamyl-L-lysyl-D-alanyl-D-alanine. MurAc(oyl-L-Ala-D-gamma-Glu-L-Lys-D-Ala-D-Ala)-diphospho-undecaprenol + UDP-N-acetyl-alpha-D-glucosamine <=> Undecaprenyl-diphospho-N-acetylmuramoyl-(N-acetylglucosamine)-L-alanyl-gamma-D-glutamyl-L-lysyl-D-alanyl-D-alanine + UDP (R05662, EC 2.4.1.227). Catalysed by UDP-N-acetylglucosamine--N-acetylmuramyl-(pentapeptide) pyrophosphoryl-undecaprenol N-acetylglucosamine transferase: R615_13400.
- XTP <=> Xanthosine 5'-phosphate. XTP + H2O <=> Xanthosine 5'-phosphate + Diphosphate (R02720, EC 3.6.1.66). Catalysed by XTP/dITP diphosphohydrolase: R615_16530.
- Pantetheine <=> Pantetheine 4'-phosphate. ATP + Pantetheine <=> ADP + Pantetheine 4'-phosphate (R02971, EC 2.7.1.33). Catalysed by type III pantothenate kinase: R615_16290.
- UDP-N-acetylmuramoyl-L-alanine <=> UDP-N-acetylmuramate. ATP + UDP-N-acetylmuramate + L-Alanine <=> ADP + Orthophosphate + UDP-N-acetylmuramoyl-L-alanine (R03193, EC 6.3.2.8). Catalysed by UDP-N-acetylmuramate--alanine ligase: murC (R615_13395).
- 4-Trimethylammoniobutanal <=> 4-Trimethylammoniobutanoate. 4-Trimethylammoniobutanal + NAD+ + H2O <=> 4-Trimethylammoniobutanoate + NADH + H+ (R03283, EC 1.2.1.3). Catalysed by aldehyde dehydrogenase (NAD+): R615_10400.
- 2',3'-Cyclic AMP <=> 3'-AMP. 2',3'-Cyclic AMP + H2O <=> 3'-AMP (R03537, EC 3.1.4.16). Catalysed by 2',3'-cyclic-nucleotide 2'-phosphodiesterase / 3'-nucleotidase: R615_03505.
- 3'-AMP <=> Adenosine. 3'-AMP + H2O <=> Adenosine + Orthophosphate (R01562, EC 3.1.3.6). Catalysed by 2',3'-cyclic-nucleotide 2'-phosphodiesterase / 3'-nucleotidase: R615_03505; 5'/3'-nucleotidase: R615_02305.
- 2',3'-Cyclic UMP <=> 3'-UMP. 2',3'-Cyclic UMP + H2O <=> 3'-UMP (R03538, EC 3.1.4.16). Catalysed by 2',3'-cyclic-nucleotide 2'-phosphodiesterase / 3'-nucleotidase: R615_03505.
- 3'-UMP <=> Uridine. 3'-UMP + H2O <=> Uridine + Orthophosphate (R01877, EC 3.1.3.6). Catalysed by 2',3'-cyclic-nucleotide 2'-phosphodiesterase / 3'-nucleotidase: R615_03505; 5'/3'-nucleotidase: R615_02305.
- Cyanate <=> Carbamate. Cyanate + H+ + HCO3- <=> CO2 + Carbamate (R03546, EC 4.2.1.104). Catalysed by cyanate lyase: R615_17280.
- Carbamate <=> Carbamoyl phosphate. ATP + Carbamate <=> ADP + Carbamoyl phosphate (R01395, EC 6.3.5.5). Catalysed by carbamoyl-phosphate synthase large subunit: carB; carbamoyl-phosphate synthase small subunit: R615_03965.
- L-Selenocysteine <=> L-Alanine + Hydrogen selenide. L-Selenocysteine + Reduced acceptor <=> Hydrogen selenide + L-Alanine + Acceptor (R03599, EC 4.4.1.16). Catalysed by cysteine desulfurase / selenocysteine lyase: R615_05925.
- Hydrogen selenide <=> Selenophosphoric acid. ATP + Hydrogen selenide + H2O <=> AMP + Selenophosphoric acid + Orthophosphate (R03595, EC 2.7.9.3). Catalysed by selenide, water dikinase: R615_06550.
- Linoleate <=> Phosphatidylcholine. Phosphatidylcholine + H2O <=> 1-Acyl-sn-glycero-3-phosphocholine + Linoleate (R07064, EC 3.1.1.4). Catalysed by phospholipase A1/A2: R615_05850.
- Glutaminyl-tRNA <=> L-Glutamine. ATP + L-Glutamine + tRNA(Gln) <=> AMP + Diphosphate + Glutaminyl-tRNA (R03652, EC 6.1.1.18). Catalysed by glutaminyl-tRNA synthetase: R615_08270.
- Phylloquinone <=> Phylloquinol. Phylloquinone + NADH + H+ <=> Phylloquinol + NAD+ (R03816, EC 1.6.5.2). Catalysed by NAD(P)H dehydrogenase (quinone): R615_06040, R615_11585.
- Glutaminyl-tRNA <=> L-Glutamyl-tRNA(Gln). Glutaminyl-tRNA + L-Glutamate + Orthophosphate + ADP <=> L-Glutamyl-tRNA(Gln) + L-Glutamine + ATP + H2O (R03905, EC 6.3.5.7). Catalysed by aspartyl-tRNA(Asn)/glutamyl-tRNA(Gln) amidotransferase subunit A: R615_02045; aspartyl-tRNA(Asn)/glutamyl-tRNA(Gln) amidotransferase subunit B: gatB (R615_02040); aspartyl-tRNA(Asn)/glutamyl-tRNA(Gln) amidotransferase subunit C: R615_02050.
- 2',3'-Cyclic CMP <=> 3'-CMP. 2',3'-Cyclic CMP + H2O <=> 3'-CMP (R03929, EC 3.1.4.16). Catalysed by 2',3'-cyclic-nucleotide 2'-phosphodiesterase / 3'-nucleotidase: R615_03505.
- 3'-CMP <=> Cytidine. 3'-CMP + H2O <=> Cytidine + Orthophosphate (R02370, EC 3.1.3.6). Catalysed by 2',3'-cyclic-nucleotide 2'-phosphodiesterase / 3'-nucleotidase: R615_03505; 5'/3'-nucleotidase: R615_02305.
- 3-Hydroxyisovaleryl-CoA <=> 3-Methylcrotonyl-CoA. 3-Hydroxyisovaleryl-CoA <=> 3-Methylcrotonyl-CoA + H2O (R04137, EC 4.2.1.17). Catalysed by 3-hydroxyacyl-CoA dehydrogenase / enoyl-CoA hydratase / 3-hydroxybutyryl-CoA epimerase: R615_13825; 3-hydroxyacyl-CoA dehydrogenase / enoyl-CoA hydratase / 3-hydroxybutyryl-CoA epimerase / enoyl-CoA isomerase: fadB.
- (2S,3S)-3-Hydroxy-2-methylbutanoyl-CoA <=> 2-Methylacetoacetyl-CoA. (2S,3S)-3-Hydroxy-2-methylbutanoyl-CoA + NAD+ <=> 2-Methylacetoacetyl-CoA + NADH + H+ (R04203, EC 1.1.1.35). Catalysed by 3-hydroxyacyl-CoA dehydrogenase / enoyl-CoA hydratase / 3-hydroxybutyryl-CoA epimerase: R615_13825; 3-hydroxyacyl-CoA dehydrogenase / enoyl-CoA hydratase / 3-hydroxybutyryl-CoA epimerase / enoyl-CoA isomerase: fadB.
- (2S,3S)-3-Hydroxy-2-methylbutanoyl-CoA <=> 2-Methylbut-2-enoyl-CoA. (2S,3S)-3-Hydroxy-2-methylbutanoyl-CoA <=> 2-Methylbut-2-enoyl-CoA + H2O (R04204, EC 4.2.1.17). Catalysed by 3-hydroxyacyl-CoA dehydrogenase / enoyl-CoA hydratase / 3-hydroxybutyryl-CoA epimerase: R615_13825; 3-hydroxyacyl-CoA dehydrogenase / enoyl-CoA hydratase / 3-hydroxybutyryl-CoA epimerase / enoyl-CoA isomerase: fadB.
- 2-Methylbut-2-enoyl-CoA <=> (S)-2-Methylbutanoyl-CoA. (S)-2-Methylbutanoyl-CoA + Acceptor <=> 2-Methylbut-2-enoyl-CoA + Reduced acceptor (R03172, EC 1.3.8.7). Catalysed by acyl-CoA dehydrogenase: R615_00200, R615_06890.
- 5-Hydroxyindoleacetaldehyde <=> 5-Hydroxyindoleacetate. 5-Hydroxyindoleacetaldehyde + NAD+ + H2O <=> 5-Hydroxyindoleacetate + H+ + NADH (R04903, EC 1.2.1.3). Catalysed by aldehyde dehydrogenase (NAD+): R615_10400.
- Selenohomocysteine <=> L-Selenomethionine. Selenohomocysteine + 5-Methyltetrahydropteroyltri-L-glutamate <=> L-Selenomethionine + Tetrahydropteroyltri-L-glutamate (R09365, EC 2.1.1.13, 2.1.1.14). Catalysed by 5-methyltetrahydrofolate--homocysteine methyltransferase: metH; 5-methyltetrahydropteroyltriglutamate--homocysteine methyltransferase: R615_10660.
- L-Selenomethionine <=> Selenomethionyl-tRNA(Met). ATP + L-Selenomethionine + tRNA(Met) <=> AMP + Diphosphate + Selenomethionyl-tRNA(Met) (R04773, EC 6.1.1.10). Catalysed by methionyl-tRNA synthetase: metG (R615_12530).
- 2',3'-Cyclic GMP <=> Guanosine 3'-phosphate. 2',3'-Cyclic GMP + H2O <=> Guanosine 3'-phosphate (R05135, EC 3.1.4.16). Catalysed by 2',3'-cyclic-nucleotide 2'-phosphodiesterase / 3'-nucleotidase: R615_03505.
- Guanosine 3'-phosphate <=> Guanosine. Guanosine 3'-phosphate + H2O <=> Guanosine + Orthophosphate (R02148, EC 3.1.3.6). Catalysed by 2',3'-cyclic-nucleotide 2'-phosphodiesterase / 3'-nucleotidase: R615_03505; 5'/3'-nucleotidase: R615_02305.
- trans-3-Chloroacrylic acid <=> trans-3-Chloroallyl aldehyde. trans-3-Chloroallyl aldehyde + H2O <=> trans-3-Chloroacrylic acid + 2 H+ (R05237, EC 1.2.1.3). Catalysed by aldehyde dehydrogenase (NAD+): R615_10400.
- trans-3-Chloroallyl aldehyde <=> trans-3-Chloro-2-propene-1-ol. trans-3-Chloro-2-propene-1-ol + NAD+ <=> trans-3-Chloroallyl aldehyde + NADH + H+ (R05233, EC 1.1.1.1). Catalysed by S-(hydroxymethyl)glutathione dehydrogenase / alcohol dehydrogenase: R615_02545.
- cis-3-Chloroacrylic acid <=> cis-3-Chloroallyl aldehyde. cis-3-Chloroallyl aldehyde + H2O <=> cis-3-Chloroacrylic acid + 2 H+ (R05238, EC 1.2.1.3). Catalysed by aldehyde dehydrogenase (NAD+): R615_10400.
- cis-3-Chloroallyl aldehyde <=> cis-3-Chloro-2-propene-1-ol. cis-3-Chloro-2-propene-1-ol + NAD+ <=> cis-3-Chloroallyl aldehyde + NADH + H+ (R05234, EC 1.1.1.1). Catalysed by S-(hydroxymethyl)glutathione dehydrogenase / alcohol dehydrogenase: R615_02545.
- Chloroacetic acid <=> Chloroacetaldehyde. Chloroacetaldehyde + NAD+ + H2O <=> Chloroacetic acid + NADH + H+ (R05286, EC 1.2.1.3). Catalysed by aldehyde dehydrogenase (NAD+): R615_10400.
- (6Z,9Z,12Z)-Octadecatrienoic acid <=> Linoleate. Linoleate + 2 Reduced ferredoxin + Oxygen + 2 H+ <=> (6Z,9Z,12Z)-Octadecatrienoic acid + 2 Oxidized ferredoxin + 2 H2O (R07063, EC 1.14.19.46). Catalysed by sn-1 linoleoyl-lipid 6-desaturase: R615_07535.
- 1-(1-Alkenyl)-sn-glycero-3-phosphoethanolamine <=> O-1-Alk-1-enyl-2-acyl-sn-glycero-3-phosphoethanolamine. O-1-Alk-1-enyl-2-acyl-sn-glycero-3-phosphoethanolamine + H2O <=> 1-(1-Alkenyl)-sn-glycero-3-phosphoethanolamine + Carboxylate (R07379, EC 3.1.1.4). Catalysed by phospholipase A1/A2: R615_05850.
- (S)-2-Aminobutanoate <=> 2-Oxobutanoate. (S)-2-Aminobutanoate + 2-Oxoglutarate <=> 2-Oxobutanoate + L-Glutamate (R10991, EC 2.6.1.42). Catalysed by branched-chain amino acid aminotransferase: R615_01380.
- (S)-2-Aminobutanoate <=> gamma-L-Glutamyl-L-2-aminobutyrate. ATP + L-Glutamate + (S)-2-Aminobutanoate <=> ADP + Orthophosphate + gamma-L-Glutamyl-L-2-aminobutyrate (R10993, EC 6.3.2.2). Catalysed by glutamate---cysteine ligase: R615_17030.
- gamma-L-Glutamyl-L-2-aminobutyrate <=> Ophthalmate. ATP + gamma-L-Glutamyl-L-2-aminobutyrate + Glycine <=> ADP + Orthophosphate + Ophthalmate (R10994, EC 6.3.2.3). Catalysed by glutathione synthase: R615_01240.
- H. pylori KDO2-lipid IVA <=> Stearoyl-KDO2-lipid IVA. Octadecanoyl-[acyl-carrier protein] + H. pylori KDO2-lipid IVA <=> Stearoyl-KDO2-lipid IVA + Acyl-carrier protein (R12193, EC 2.3.1.-). Catalysed by Kdo2-lipid IVA lauroyltransferase/acyltransferase: R615_00175, R615_00660.
- Acyl-[acyl-carrier protein] <=> Acyl phosphate. Acyl-[acyl-carrier protein] + Orthophosphate <=> Acyl phosphate + Acyl-carrier protein (R12240, EC 2.3.1.274). Catalysed by phosphate acyltransferase: R615_09315.
- Acyl-[acyl-carrier protein] + Malonyl-[acyl-carrier protein] <=> 3-Oxoacyl-[acyl-carrier protein] + CO2 + Acyl-carrier protein (R02768, EC 2.3.1.41). Catalysed by 3-oxoacyl-[acyl-carrier-protein] synthase I: R615_10085.

Other genes on the map
- R615_07740: cytochrome oxidase subunit I [K00404; EC 7.1.1.9]
- R615_07735: peptidase S41 [K00405]
- R615_07725: cytochrome CBB3 [K00406]
- R615_07730: cytochrome oxidase [K00407]
- R615_01890: iron-sulfur protein [K00411; EC 7.1.1.8]
- R615_08875: ubiquinol-cytochrome C reductase [K00411; EC 7.1.1.8]
- R615_01895: cytochrome B [K00412]
- R615_01900: cytochrome C [K00413]
- R615_16005: membrane protein [K00424; EC 7.1.1.7]
- R615_03635: delta 9 acyl-lipid fatty acid desaturase [K00507; EC 1.14.19.1]
- R615_07300: Stearoyl-CoA 9-desaturase [K00507; EC 1.14.19.1]
- R615_17335: F0F1 ATP synthase subunit A [K02108]
- R615_17325: F0F1 ATP synthase subunit B [K02109]
- R615_17330: F0F1 ATP synthase subunit C [K02110]
- R615_17315: F0F1 ATP synthase subunit alpha [K02111; EC 7.1.2.2, 7.2.2.1]
- R615_17305: F0F1 ATP synthase subunit beta [K02112; EC 7.1.2.2, 7.2.2.1]
- R615_17320: F0F1 ATP synthase subunit delta [K02113]
- atpC (R615_17300): F0F1 ATP synthase subunit epsilon [K02114]
- R615_09070: ATP synthase [K02115]
- R615_17310: F0F1 ATP synthase subunit gamma [K02115]
- R615_10060: ADP-heptose:LPS heptosyl transferase [K02841; EC 2.4.99.23]
- R615_01310: hypothetical protein [K02847; EC 2.4.99.26]
- R615_13430: cell division protein [K03587; EC 3.4.16.4]
- R615_14665: NADH dehydrogenase [K03885; EC 1.6.5.9]
- R615_01415: penicillin-binding protein 1B [K05365; EC 2.4.99.28, 3.4.16.4]
- R615_15270: peptidase [K05366; EC 2.4.99.28, 3.4.16.4]
- R615_16300: penicillin-binding protein 1C [K05367; EC 2.4.99.28]
- R615_03120: penicillin-binding protein 2 [K05515; EC 3.4.16.4]
- R615_03200: D-alanyl-D-alanine carboxypeptidase [K07258; EC 3.4.16.4]
- R615_05580: fatty acid desaturase [K22769; EC 1.14.19.-]
- R615_05575: hypothetical protein [K22770]

Modules complete in this genome
- Valine/isoleucine biosynthesis, pyruvate => valine / 2-oxobutanoate => isoleucine (M00019)
- Serine biosynthesis, glycerate-3P => serine (M00020)
- Cysteine biosynthesis, serine => cysteine (M00021)
- Shikimate pathway, phosphoenolpyruvate + erythrose-4P => chorismate (M00022)
- Tryptophan biosynthesis, chorismate => tryptophan (M00023)
- Riboflavin biosynthesis, plants and bacteria, GTP => riboflavin/FMN/FAD (M00125)
- Tetrahydrofolate biosynthesis, GTP => THF (M00126)
- Histidine biosynthesis, PRPP => histidine (M00026)
- Ornithine biosynthesis, glutamate => ornithine (M00028)
- De novo purine biosynthesis, PRPP + glutamine => IMP (M00048)
- Adenine ribonucleotide biosynthesis, IMP => ADP,ATP (M00049)
- Guanine ribonucleotide biosynthesis, IMP => GDP,GTP (M00050)
- Pyrimidine ribonucleotide biosynthesis, UMP => UDP/UTP,CDP/CTP (M00052)
- Cytochrome c oxidase, cbb3-type (M00156)
- Ectoine biosynthesis, aspartate => ectoine (M00033)
- Deoxyribonucleotide biosynthesis, ADP/GDP/CDP/UDP => dATP/dGTP/dCTP/dUTP (M00053)
- beta-Oxidation, acyl-CoA synthesis (M00086)
- CMP-KDO biosynthesis, ribulose-5P => CMP-KDO (M00063)
- ADP-LDmanHep biosynthesis, sedoheptulose-7P => ADP-LDmanHep (M00064)
- Cytochrome bd ubiquinol oxidase (M00153)
- Succinate dehydrogenase, prokaryotes (M00149)
- Citrate cycle, first carbon oxidation, oxaloacetate => 2-oxoglutarate (M00010)
- Citrate cycle, second carbon oxidation, 2-oxoglutarate => oxaloacetate (M00011)
- Gluconeogenesis, oxaloacetate => fructose-6P (M00003)
- PRPP biosynthesis, ribose-5P => PRPP (M00005)
- NAD biosynthesis, aspartate => quinolinate => NAD (M00115)
- Glutathione biosynthesis, glutamate => glutathione (M00118)
- Pantothenate biosynthesis, valine/L-aspartate => pantothenate (M00119)
- Pentose phosphate pathway, non-oxidative phase, fructose-6P => ribose-5P (M00007)
- Entner-Doudoroff pathway, glucose-6P => glyceraldehyde-3P + pyruvate (M00008)
- Citrate cycle (TCA cycle, Krebs cycle) (M00009)
- Proline biosynthesis, glutamate => proline (M00015)
- Lysine biosynthesis, succinyl-DAP pathway, aspartate => lysine (M00016)
- Threonine biosynthesis, aspartate => homoserine => threonine (M00018)
- Coenzyme A biosynthesis, pantothenate => CoA (M00120)
- Heme biosynthesis, plants and bacteria, glutamate => heme (M00121)
- Biotin biosynthesis, pimeloyl-ACP/CoA => biotin (M00123)
- Pyridoxal phosphate biosynthesis, erythrose-4P => pyridoxal-P (M00124)
- Cytochrome bc1 complex respiratory unit (M00151)
- Glycine cleavage system (M00621)
- Isoleucine biosynthesis, threonine => 2-oxobutanoate => isoleucine (M00570)
- F-type ATPase, prokaryotes and chloroplasts (M00157)
- Phosphate acetyltransferase-acetate kinase pathway, acetyl-CoA => acetate (M00579)
- Leucine biosynthesis, 2-oxoisovalerate => 2-oxoisocaproate (M00432)
- Fatty acid biosynthesis, elongation (M00083)
- Pyruvate oxidation, pyruvate => acetyl-CoA (M00307)
- beta-Oxidation (M00087)
- Phosphatidylethanolamine (PE) biosynthesis, PA => PS => PE (M00093)
- Arginine biosynthesis, ornithine => arginine (M00844)
- Siroheme biosynthesis, glutamyl-tRNA => siroheme (M00846)
- dTDP-L-Rha biosynthesis, Glc-1P => dTDP-L-Rha (M00793)
- Lipoic acid biosynthesis, plants and bacteria, octanoyl-ACP => dihydrolipoyl-E2/H (M00881)
- Molybdenum cofactor biosynthesis, GTP => molybdenum cofactor (M00880)
- Pyrimidine deoxyribonucleotide biosynthesis, UDP => dTTP (M00938)
- Proline degradation, proline => glutamate (M00970)
- Guanine ribonucleotide degradation, GMP => Urate (M00959)
- UDP-GlcNAc biosynthesis, prokaryotes, Fru-6P => UDP-GlcNAc (M00909)
- Adenine ribonucleotide degradation, AMP => Urate (M00958)
- UDP-MurNAc biosynthesis, Fru-6P => UDP-MurNAc (M00995)
- GDP-L-Fuc biosynthesis, GDP-Man => GDP-L-Fuc (M01016)
- GDP-DDmanHep biosynthesis, sedoheptulose-7P => GDP-DDmanHep (M01028)
- UDP-GlcA/GalA biosynthesis, UDP-Glc => UDP-GlcA => UDP-GalA (M00999)
- UDP-ManNAc3NAcA biosynthesis, UDP-GlcNAc => UDP-ManNAc3NAcA (M01035)
- UDP-MurNAc biosynthesis, anhMurNAc => UDP-MurNAc (M00996)
- Methylcitrate cycle (M00982)

Related pathways
- Glycolysis / Gluconeogenesis; Citrate cycle (TCA cycle); Pentose phosphate pathway; Pentose and glucuronate interconversions; Fructose and mannose metabolism; Galactose metabolism; Ascorbate and aldarate metabolism; Fatty acid biosynthesis; Fatty acid degradation; Mycolic acid biosynthesis; Ubiquinone and other terpenoid-quinone biosynthesis; Oxidative phosphorylation; Arginine biosynthesis; Purine metabolism; Pyrimidine metabolism; Alanine, aspartate and glutamate metabolism; Glycine, serine and threonine metabolism; Monobactam biosynthesis; Cysteine and methionine metabolism; Valine, leucine and isoleucine degradation; Valine, leucine and isoleucine biosynthesis; Lysine biosynthesis; Lysine degradation; Arginine and proline metabolism; Carbapenem biosynthesis; Histidine metabolism; Tyrosine metabolism; Phenylalanine metabolism; Benzoate degradation; Tryptophan metabolism; Phenylalanine, tyrosine and tryptophan biosynthesis; Novobiocin biosynthesis; beta-Alanine metabolism; Taurine and hypotaurine metabolism; Selenocompound metabolism; Cyanoamino acid metabolism; D-Amino acid metabolism; Glutathione metabolism; Starch and sucrose metabolism; Amino sugar and nucleotide sugar metabolism; Streptomycin biosynthesis; Polyketide sugar unit biosynthesis; Acarbose and validamycin biosynthesis; Lipopolysaccharide biosynthesis; O-Antigen nucleotide sugar biosynthesis; Exopolysaccharide biosynthesis; Peptidoglycan biosynthesis; Teichoic acid biosynthesis; Glycerolipid metabolism; Inositol phosphate metabolism; Glycerophospholipid metabolism; Ether lipid metabolism; Linoleic acid metabolism; alpha-Linolenic acid metabolism; Pyruvate metabolism; Chloroalkane and chloroalkene degradation; Naphthalene degradation; Aminobenzoate degradation; Glyoxylate and dicarboxylate metabolism; Nitrotoluene degradation; Propanoate metabolism; Styrene degradation; Butanoate metabolism; C5-Branched dibasic acid metabolism; One carbon pool by folate; Methane metabolism; Carbon fixation by Calvin cycle; Other carbon fixation pathways; Thiamine metabolism; Riboflavin metabolism; Vitamin B6 metabolism; Nicotinate and nicotinamide metabolism; Pantothenate and CoA biosynthesis; Biotin metabolism; Lipoic acid metabolism; Folate biosynthesis; Atrazine degradation; Porphyrin metabolism; Terpenoid backbone biosynthesis; Limonene degradation; Pinene, camphor and geraniol degradation; Nitrogen metabolism; Sulfur metabolism; Caprolactam degradation; Biosynthesis of various other secondary metabolites; Biosynthesis of various plant secondary metabolites; Biosynthesis of unsaturated fatty acids
